One subsystem of GCA_000742135.1 (dienerlab/2026_strain_course), a genome-scale metabolic model of an organism or community that the file does not name: 40 reactions and 7 genes.

- ATP + CoA + Butyrate → PPi + H+ + AMP + Butyryl-CoA in the cytosol. Butanoate:CoA ligase (AMP-forming) (EC 6.2.1.2, 6.2.1.3), encoded by KN046818_1_1598 or KN046818_1_2155 or KN046818_1_2691.
- ATP + CoA + Palmitate → PPi + H+ + AMP + Palmitoyl-CoA in the cytosol. Palmitate:CoA ligase (AMP-forming) (EC 6.2.1.2, 6.2.1.3), encoded by KN046818_1_1598 or KN046818_1_2155 or KN046818_1_2691.
- O2 + Palmitoyl-CoA → H2O2 + (2E)-Hexadecenoyl-CoA in the cytosol. acyl-CoA oxidase (hexadecanoyl-CoA), peroxisomal (EC 1.3.3.6), no gene assigned.
- ATP + CoA + Ferulate → PPi + H+ + AMP + Feruloyl-CoA in the cytosol. Ferulate:CoA ligase (AMP-forming) (EC 6.2.1.34), encoded by KN046818_1_1598 or KN046818_1_2155 or KN046818_1_2691.
- NAD + (S)-Hydroxyoctanoyl-CoA ⇌ H+ + NADH + 3-Oxooctanoyl-CoA in the cytosol. (S)-Hydroxyoctanoyl-CoA:NAD+ oxidoreductase (EC 1.1.1.35), encoded by KN046818_1_1926 or KN046818_1_3877 or KN046818_1_4167 or KN046818_1_4822.
- ATP + CoA + fa1 → PPi + AMP + fa1coa in the cytosol. FACOAL140(ISO) (EC 6.2.1.2, 6.2.1.3), encoded by KN046818_1_1598 or KN046818_1_2155 or KN046818_1_2691.
- ATP + CoA + fa4 → PPi + AMP + fa4coa in the cytosol. FACOAL150(anteiso) (EC 6.2.1.2, 6.2.1.3), encoded by KN046818_1_1598 or KN046818_1_2155 or KN046818_1_2691.
- ATP + CoA + fa3 → PPi + AMP + fa3coa in the cytosol. FACOAL150(ISO) (EC 6.2.1.2, 6.2.1.3), encoded by KN046818_1_1598 or KN046818_1_2155 or KN046818_1_2691.
- ATP + CoA + fa6 → PPi + AMP + fa6coa in the cytosol. FACOAL160(ISO) (EC 6.2.1.2, 6.2.1.3), encoded by KN046818_1_1598 or KN046818_1_2155 or KN046818_1_2691.
- ATP + CoA + fa12 → PPi + AMP + fa12coa in the cytosol. FACOAL170(anteiso) (EC 6.2.1.2, 6.2.1.3), encoded by KN046818_1_1598 or KN046818_1_2155 or KN046818_1_2691.
- ATP + CoA + fa11 → PPi + AMP + fa11coa in the cytosol. FACOAL170(ISO) (EC 6.2.1.2, 6.2.1.3), encoded by KN046818_1_1598 or KN046818_1_2155 or KN046818_1_2691.
- ATP + CoA + Myristic acid → PPi + H+ + AMP + Myristoyl-CoA in the cytosol. acyl-coenzyme A ligase (EC 6.2.1.2, 6.2.1.3), encoded by KN046818_1_1598 or KN046818_1_2155 or KN046818_1_2691.
- O2 + Myristoyl-CoA → H2O2 + (2E)-Tetradecenoyl-CoA in the cytosol. acyl-CoA oxidase (EC 1.3.3.6), no gene assigned.
- ATP [cytosol] + CoA [cytosol] + H+ [extracellular space] + Decanoate [extracellular space] → PPi [cytosol] + 2 H+ [cytosol] + AMP [cytosol] + Decanoyl-CoA [cytosol]. fatty-acid-CoA ligase (decanoate transport via vectoral Co-A coupling) (EC 6.2.1.2, 6.2.1.3), encoded by KN046818_1_1598 or KN046818_1_2155 or KN046818_1_2691.
- O2 + Decanoyl-CoA → H2O2 + (2E)-Decenoyl-CoA in the cytosol. acyl-CoA oxidase (decanoyl-CoA), peroxisomal (EC 1.3.3.6), no gene assigned.
- ATP [cytosol] + CoA [cytosol] + H+ [extracellular space] + ddca [extracellular space] → PPi [cytosol] + 2 H+ [cytosol] + AMP [cytosol] + Lauroyl-CoA [cytosol]. fatty-acid-CoA ligase (dodecanoate transport via vectoral Co-A coupling) (EC 6.2.1.2, 6.2.1.3), encoded by KN046818_1_1598 or KN046818_1_2155 or KN046818_1_2691.
- O2 + Lauroyl-CoA → H2O2 + (2E)-Dodecenoyl-CoA in the cytosol. acyl-CoA oxidase (dodecanoyl-CoA), peroxisomal (EC 1.3.3.6), no gene assigned.
- ATP [cytosol] + CoA [cytosol] + H+ [extracellular space] + Myristic acid [extracellular space] → PPi [cytosol] + 2 H+ [cytosol] + AMP [cytosol] + Myristoyl-CoA [cytosol]. fatty-acid-CoA ligase (tetradecanoate transport via vectoral Co-A coupling) (EC 6.2.1.2, 6.2.1.3), encoded by KN046818_1_1598 or KN046818_1_2155 or KN046818_1_2691.
- ATP [cytosol] + CoA [cytosol] + H+ [extracellular space] + tetradecenoate [extracellular space] → PPi [cytosol] + H+ [cytosol] + AMP [cytosol] + Tetradecenoyl-CoA [cytosol]. fatty-acid-CoA ligase (tetradecenoate transport via vectoral Co-A coupling) (EC 6.2.1.2, 6.2.1.3), encoded by KN046818_1_1598 or KN046818_1_2155 or KN046818_1_2691.
- ATP [cytosol] + CoA [cytosol] + H+ [extracellular space] + Palmitate [extracellular space] → PPi [cytosol] + 2 H+ [cytosol] + AMP [cytosol] + Palmitoyl-CoA [cytosol]. fatty-acid-CoA ligase (hexadecanoate transport via vectoral Co-A coupling) (EC 6.2.1.2, 6.2.1.3), encoded by KN046818_1_1598 or KN046818_1_2155 or KN046818_1_2691.
- ATP [cytosol] + CoA [cytosol] + H+ [extracellular space] + hexadecenoate [extracellular space] → PPi [cytosol] + H+ [cytosol] + AMP [cytosol] + Hexadecenoyl-CoA [cytosol]. fatty-acid-CoA ligase (hexadecenoate transport via vectoral Co-A coupling) (EC 6.2.1.2, 6.2.1.3), encoded by KN046818_1_1598 or KN046818_1_2155 or KN046818_1_2691.
- ATP [cytosol] + CoA [cytosol] + H+ [extracellular space] + ocdca [extracellular space] → PPi [cytosol] + 2 H+ [cytosol] + AMP [cytosol] + strcoa [cytosol]. fatty-acid-CoA ligase (octadecanoate transport via vectoral Co-A coupling) (EC 6.2.1.2, 6.2.1.3), encoded by KN046818_1_1598 or KN046818_1_2155 or KN046818_1_2691.
- H+ + O2 + strcoa → H2O2 + (2E)-Octadecenoyl-CoA in the cytosol. acyl-CoA oxidase (octadecanoyl-CoA), peroxisomal (EC 1.3.3.6), no gene assigned.
- ATP [cytosol] + CoA [cytosol] + H+ [extracellular space] + octadecenoate [extracellular space] → PPi [cytosol] + H+ [cytosol] + AMP [cytosol] + Octadecenoyl-CoA [cytosol]. fatty-acid-CoA ligase (octadecenoate transport via vectoral Co-A coupling) (EC 6.2.1.2, 6.2.1.3), encoded by KN046818_1_1598 or KN046818_1_2155 or KN046818_1_2691.
- ATP [cytosol] + CoA [cytosol] + H+ [extracellular space] + Hexanoate [extracellular space] → PPi [cytosol] + 2 H+ [cytosol] + AMP [cytosol] + Hexanoyl-CoA [cytosol]. fatty-acid-CoA ligase (hexanoate transport via vectoral Co-A coupling) (EC 6.2.1.2, 6.2.1.3), encoded by KN046818_1_1598 or KN046818_1_2155 or KN046818_1_2691.
- ATP [cytosol] + CoA [cytosol] + H+ [extracellular space] + octanoate [extracellular space] → PPi [cytosol] + 2 H+ [cytosol] + AMP [cytosol] + Octanoyl-CoA [cytosol]. fatty-acid-CoA ligase (octanoate transport via vectoral Co-A coupling) (EC 6.2.1.2, 6.2.1.3), encoded by KN046818_1_1598 or KN046818_1_2155 or KN046818_1_2691.
- ATP + CoA + octanoate → PPi + H+ + AMP + Octanoyl-CoA in the cytosol. octanoyl-CoA ligase (EC 6.2.1.2, 6.2.1.3), encoded by KN046818_1_1598 or KN046818_1_2155 or KN046818_1_2691.
- ATP + CoA + octadecynoate → PPi + AMP + Octadecynoyl-CoA in the cytosol. fatty-acid--CoA ligase (octadecynoate) (EC 6.2.1.2, 6.2.1.3), encoded by KN046818_1_1598 or KN046818_1_2155 or KN046818_1_2691.
- ATP + CoA + ocdca → PPi + H+ + AMP + strcoa in the cytosol. acyl-coenzyme A ligase (EC 6.2.1.2, 6.2.1.3), encoded by KN046818_1_1598 or KN046818_1_2155 or KN046818_1_2691.
- ATP + CoA + ddca → PPi + H+ + AMP + Lauroyl-CoA in the cytosol. acyl-coenzyme A ligase (EC 6.2.1.2, 6.2.1.3), encoded by KN046818_1_1598 or KN046818_1_2155 or KN046818_1_2691.
- ATP + CoA + Decanoate → PPi + H+ + AMP + Decanoyl-CoA in the cytosol. fatty-acid--CoA ligase (decanoate), peroxisomal (EC 6.2.1.2, 6.2.1.3), encoded by KN046818_1_1598 or KN046818_1_2155 or KN046818_1_2691.
- ATP + CoA + Fatty acid (Iso-C16:1) ⇌ PPi + H+ + AMP + Iso-C16:1 CoA in the cytosol. fatty-acid--CoA ligase (Iso-C16:1) (EC 6.2.1.2, 6.2.1.3), encoded by KN046818_1_1598 or KN046818_1_2155 or KN046818_1_2691.
- ATP + CoA + Fatty acid (Anteiso-C17:1) ⇌ PPi + H+ + AMP + Anteiso-C17:1 CoA in the cytosol. fatty-acid--CoA ligase (anteiso-C17:1) (EC 6.2.1.2, 6.2.1.3), encoded by KN046818_1_1598 or KN046818_1_2155 or KN046818_1_2691.
- ATP + CoA + Fatty acid (Iso-C17:1) ⇌ PPi + H+ + AMP + Iso-C17:1 CoA in the cytosol. fatty-acid--CoA ligase (Iso-C17:1) (EC 6.2.1.2, 6.2.1.3), encoded by KN046818_1_1598 or KN046818_1_2155 or KN046818_1_2691.
- ATP + CoA + fa1 → PPi + AMP + Iso-C14:0 CoA in the cytosol. fatty-acid--CoA ligase (Iso-C14:0) (EC 6.2.1.2, 6.2.1.3), encoded by KN046818_1_1598 or KN046818_1_2155 or KN046818_1_2691.
- ATP + CoA + fa4 → PPi + AMP + Anteiso-C15:0 CoA in the cytosol. fatty-acid--CoA ligase (anteiso-C15:0) (EC 6.2.1.2, 6.2.1.3), encoded by KN046818_1_1598 or KN046818_1_2155 or KN046818_1_2691.
- ATP + CoA + fa3 → PPi + AMP + Iso-C15:0 CoA in the cytosol. fatty-acid--CoA ligase (Iso-C15:0) (EC 6.2.1.2, 6.2.1.3), encoded by KN046818_1_1598 or KN046818_1_2155 or KN046818_1_2691.
- ATP + CoA + fa6 → PPi + AMP + Iso-C16:0 CoA in the cytosol. fatty-acid--CoA ligase (Iso-C16:0) (EC 6.2.1.2, 6.2.1.3), encoded by KN046818_1_1598 or KN046818_1_2155 or KN046818_1_2691.
- ATP + CoA + fa11 → PPi + AMP + Iso-C17:0 CoA in the cytosol. fatty-acid--CoA ligase (Iso-C17:0) (EC 6.2.1.2, 6.2.1.3), encoded by KN046818_1_1598 or KN046818_1_2155 or KN046818_1_2691.
- ATP + CoA + Oleate → PPi + H+ + AMP + cis-octadec-9-enoyl-coa in the cytosol. acyl coa transferase (c18:1(c9)) (EC 6.2.1.2, 6.2.1.3), encoded by KN046818_1_1598 or KN046818_1_2155 or KN046818_1_2691.

Genes: KN046818_1_1598, KN046818_1_2155, KN046818_1_2691, KN046818_1_1926, KN046818_1_3877, KN046818_1_4167, KN046818_1_4822

Subsystem: 6-gingerol analog biosynthesis (engineered)